A KEGG organism pathway
Organism: Rhodococcus sp. H-CA8f (Prokaryotes > Bacteria > Actinomycetota > Rhodococcus)
Projected from a reference pathway through KEGG orthologs, so not all of it need apply to this organism.
Only part of this genome's gene assignments is listed here.

Genes:
* CPI83_01725: phospholipase C, phosphocholine-specific [K01114; EC 3.1.4.3]
* CPI83_12575: glutamate decarboxylase [K01580; EC 4.1.1.15]
* CPI83_06775: 3-deoxy-7-phosphoheptulonate synthase [K01626; EC 2.5.1.54]
* CPI83_12380: 3-deoxy-7-phosphoheptulonate synthase class II [K01626; EC 2.5.1.54]
* CPI83_30320: 3-deoxy-7-phosphoheptulonate synthase [K01626; EC 2.5.1.54]
* CPI83_13295: anthranilate synthase component I [K01657; EC 4.1.3.27]
* CPI83_02210: long-chain fatty acid--CoA ligase [K01897; EC 6.2.1.3]
* CPI83_02715: acyl-CoA synthetase [K01897; EC 6.2.1.3]
* CPI83_02740: AMP-dependent synthetase [K01897; EC 6.2.1.3]
* CPI83_04360: long-chain fatty acid--CoA ligase [K01897; EC 6.2.1.3]
* CPI83_09770: long-chain fatty acid--CoA ligase [K01897; EC 6.2.1.3]
* CPI83_10080: long-chain fatty acid--CoA ligase [K01897; EC 6.2.1.3]
* CPI83_12340: long-chain fatty acid--CoA ligase [K01897; EC 6.2.1.3]
* CPI83_26990: long-chain-fatty-acid--CoA ligase [K01897; EC 6.2.1.3]
* CPI83_28275: acyl-CoA synthetase [K01897; EC 6.2.1.3]
* CPI83_28465: acyl-CoA synthetase [K01897; EC 6.2.1.3]
* CPI83_22395: branched-chain amino acid ABC transporter substrate-binding protein [K01995]
* CPI83_07815: branched-chain amino acid ABC transporter permease [K01998]
* CPI83_07820: ABC transporter substrate-binding protein [K01999]
* CPI83_21370: ABC transporter substrate-binding protein [K01999]
* CPI83_22405: ABC transporter substrate-binding protein [K01999]
* CPI83_18440: preprotein translocase subunit SecA [K03070; EC 7.4.2.8]
* CPI83_17345: signal recognition particle protein [K03106; EC 3.6.5.4]
* yajC (CPI83_15440): preprotein translocase subunit YajC [K03210]
* ribD (CPI83_14965): (GenBank) riboflavin biosynthesis protein RibD [K11752; EC 3.5.4.26, 1.1.1.193]

Name of this pathway: Quorum sensing - Rhodococcus sp. H-CA8f
KEGG pathway rhoh02024
Class: Cellular Processes > Cellular community - prokaryotes
